A KEGG organism pathway
Organism: Methanosphaera stadtmanae (Prokaryotes > Archaea > Methanobacteriota > Methanosphaera)
Genes are placed on KEGG's reference pathway by orthology. The organism may not use every step.

## Reaction sequence 1
Step 1: 2-Oxoglutarate + Acetyl-CoA <=> (R)-2-Hydroxybutane-1,2,4-tricarboxylate. Acetyl-CoA + H2O + 2-Oxoglutarate <=> (R)-2-Hydroxybutane-1,2,4-tricarboxylate + CoA (R00271, EC 2.3.3.14). Catalysed by methanogen homocitrate synthase: leuA2 (Msp_1099).
Step 2: (R)-2-Hydroxybutane-1,2,4-tricarboxylate <=> (Z)-But-1-ene-1,2,4-tricarboxylate. (R)-2-Hydroxybutane-1,2,4-tricarboxylate <=> (Z)-But-1-ene-1,2,4-tricarboxylate + H2O (R03444, EC 4.2.1.114). Catalysed by methanogen homoaconitase large subunit: leuC2 (Msp_1100); methanogen homoaconitase small subunit: leuD2 (Msp_0374).
Step 3: (Z)-But-1-ene-1,2,4-tricarboxylate <=> Homoisocitrate. Homoisocitrate <=> (Z)-But-1-ene-1,2,4-tricarboxylate + H2O (R04371, EC 4.2.1.114). Catalysed by methanogen homoaconitase large subunit: leuC2; methanogen homoaconitase small subunit: leuD2.
  Alternative to steps 2-3: (R)-2-Hydroxybutane-1,2,4-tricarboxylate <=> Homoisocitrate (R09720, EC 4.2.1.114). Catalysed by methanogen homoaconitase large subunit: leuC2; methanogen homoaconitase small subunit: leuD2.
Step 4: Homoisocitrate <=> 2-Oxoadipate. Homoisocitrate + NAD+ <=> 2-Oxoadipate + CO2 + NADH + H+ (R01934, EC 1.1.1.87). Catalysed by methanogen homoisocitrate dehydrogenase: Msp_0674.
Step 5: 2-Oxoadipate + Acetyl-CoA <=> (R)-(Homo)2-citrate. 2-Oxoadipate + Acetyl-CoA + H2O <=> (R)-(Homo)2-citrate + CoA (R08331, EC 2.3.3.-). Catalysed by methanogen homocitrate synthase: leuA2.
Step 6: (R)-(Homo)2-citrate <=> cis-(Homo)2-aconitate. (R)-(Homo)2-citrate <=> cis-(Homo)2-aconitate + H2O (R10392, EC 4.2.1.114). Catalysed by methanogen homoaconitase large subunit: leuC2; methanogen homoaconitase small subunit: leuD2.
Step 7: cis-(Homo)2-aconitate <=> (-)-threo-Iso(homo)2-citrate. cis-(Homo)2-aconitate + H2O <=> (-)-threo-Iso(homo)2-citrate (R10393, EC 4.2.1.114). Catalysed by methanogen homoaconitase large subunit: leuC2; methanogen homoaconitase small subunit: leuD2.
  Alternative to steps 6-7: (R)-(Homo)2-citrate <=> (-)-threo-Iso(homo)2-citrate (R10391, EC 4.2.1.114). Catalysed by methanogen homoaconitase large subunit: leuC2; methanogen homoaconitase small subunit: leuD2.
Step 8: (-)-threo-Iso(homo)2-citrate <=> 2-Oxopimelate. (-)-threo-Iso(homo)2-citrate + NAD+ <=> 2-Oxopimelate + CO2 + NADH + H+ (R08214, EC 1.1.1.-). Catalysed by methanogen homoisocitrate dehydrogenase: Msp_0674.
Step 9: 2-Oxopimelate + Acetyl-CoA <=> (R)-(Homo)3-citrate. 2-Oxopimelate + Acetyl-CoA + H2O <=> (R)-(Homo)3-citrate + CoA (R08332, EC 2.3.3.-). Catalysed by methanogen homocitrate synthase: leuA2.
Step 10: (R)-(Homo)3-citrate <=> cis-(Homo)3-aconitate. (R)-(Homo)3-citrate <=> cis-(Homo)3-aconitate + H2O (R10395, EC 4.2.1.114). Catalysed by methanogen homoaconitase large subunit: leuC2; methanogen homoaconitase small subunit: leuD2.
Step 11: cis-(Homo)3-aconitate <=> (-)-threo-Iso(homo)3-citrate. cis-(Homo)3-aconitate + H2O <=> (-)-threo-Iso(homo)3-citrate (R10396, EC 4.2.1.114). Catalysed by methanogen homoaconitase large subunit: leuC2; methanogen homoaconitase small subunit: leuD2.
  Alternative to steps 10-11: (R)-(Homo)3-citrate <=> (-)-threo-Iso(homo)3-citrate (R10394, EC 4.2.1.114). Catalysed by methanogen homoaconitase large subunit: leuC2; methanogen homoaconitase small subunit: leuD2.
Step 12: (-)-threo-Iso(homo)3-citrate <=> 2-Oxosuberate. (-)-threo-Iso(homo)3-citrate + NAD+ <=> 2-Oxosuberate + CO2 + NADH + H+ (R08215, EC 1.1.1.-). Catalysed by methanogen homoisocitrate dehydrogenase: Msp_0674.

## Reaction sequence 2
Step 1: CO2 <=> Formylmethanofuran. Formylmethanofuran + 2 Oxidized ferredoxin + H2O <=> Methanofuran + 2 Reduced ferredoxin + CO2 + 2 H+ (R03015, EC 1.2.7.12). Catalysed by formylmethanofuran dehydrogenase subunit A: fwdA (Msp_0244); formylmethanofuran dehydrogenase subunit B: fwdB (Msp_0243); formylmethanofuran dehydrogenase subunit C: fwdC (Msp_0245); formylmethanofuran dehydrogenase subunit D: fwdD (Msp_0242); 4Fe-4S ferredoxin: fwdG (Msp_0241).
Step 2: Formylmethanofuran <=> 5-Formyl-5,6,7,8-tetrahydromethanopterin. Formylmethanofuran + 5,6,7,8-Tetrahydromethanopterin <=> Methanofuran + 5-Formyl-5,6,7,8-tetrahydromethanopterin (R03390, EC 2.3.1.101). Catalysed by formylmethanofuran--tetrahydromethanopterin N-formyltransferase: ftr2 (Msp_0070), ftr1 (Msp_1502).
Step 3: 5-Formyl-5,6,7,8-tetrahydromethanopterin <=> 5,10-Methenyltetrahydromethanopterin. 5,10-Methenyltetrahydromethanopterin + H2O <=> 5-Formyl-5,6,7,8-tetrahydromethanopterin + H+ (R03464, EC 3.5.4.27). Catalysed by methenyltetrahydromethanopterin cyclohydrolase: mch (Msp_1238).
Step 4: 5,10-Methenyltetrahydromethanopterin <=> 5,10-Methylenetetrahydromethanopterin. 5,10-Methylenetetrahydromethanopterin + Coenzyme F420 + H+ <=> 5,10-Methenyltetrahydromethanopterin + Reduced coenzyme F420 (R04456, EC 1.5.98.1). Catalysed by methylenetetrahydromethanopterin dehydrogenase: mtd (Msp_0163).
Step 5: 5,10-Methylenetetrahydromethanopterin <=> 5-Methyl-5,6,7,8-tetrahydromethanopterin. 5,10-Methylenetetrahydromethanopterin + Reduced coenzyme F420 <=> 5-Methyl-5,6,7,8-tetrahydromethanopterin + Coenzyme F420 (R04464, EC 1.5.98.2). Catalysed by 5,10-methylenetetrahydromethanopterin reductase: mer (Msp_1128).
Step 6: 5-Methyl-5,6,7,8-tetrahydromethanopterin + Coenzyme M => 2-(Methylthio)ethanesulfonate. 5-Methyl-5,6,7,8-tetrahydromethanopterin + Coenzyme M + 2 Sodium cation(side 1) <=> 5,6,7,8-Tetrahydromethanopterin + 2-(Methylthio)ethanesulfonate + 2 Sodium cation(side 2) (R04347, EC 7.2.1.4). Catalysed by tetrahydromethanopterin S-methyltransferase subunit A: mtrA (Msp_0304); tetrahydromethanopterin S-methyltransferase subunit B: mtrB (Msp_0303); tetrahydromethanopterin S-methyltransferase subunit C: mtrC (Msp_0302); tetrahydromethanopterin S-methyltransferase subunit D: mtrD (Msp_0301); tetrahydromethanopterin S-methyltransferase subunit E: mtrE (Msp_0300); tetrahydromethanopterin S-methyltransferase subunit F: mtrF (Msp_0305); tetrahydromethanopterin S-methyltransferase subunit G: mtrG (Msp_0306); tetrahydromethanopterin S-methyltransferase subunit H: mtrH (Msp_0307).
Step 7: 2-(Methylthio)ethanesulfonate + Coenzyme B <=> Methane + Coenzyme M 7-mercaptoheptanoylthreonine-phosphate heterodisulfide. Coenzyme B + 2-(Methylthio)ethanesulfonate <=> Coenzyme M 7-mercaptoheptanoylthreonine-phosphate heterodisulfide + Methane (R04541, EC 2.8.4.1). Catalysed by methyl-coenzyme M reductase alpha subunit: mrtA (Msp_0321); methyl-coenzyme M reductase beta subunit: mrtB (Msp_0318); methyl-coenzyme M reductase gamma subunit: mrtG (Msp_0320).
Step 8: Coenzyme M 7-mercaptoheptanoylthreonine-phosphate heterodisulfide <=> Coenzyme B + Coenzyme M. Coenzyme B + Coenzyme M + 2 Oxidized ferredoxin <=> Coenzyme M 7-mercaptoheptanoylthreonine-phosphate heterodisulfide + 2 Reduced ferredoxin + 2 H+ (R11931, EC 1.8.7.3). Catalysed by heterodisulfide reductase subunit A2: hdrA1 (Msp_1476); heterodisulfide reductase subunit B2: hdrB1 (Msp_1013); heterodisulfide reductase subunit C2: hdrC1 (Msp_1014); heterodisulfide reductase subunit A1: hdrA2 (Msp_0127); heterodisulfide reductase subunit B1: hdrB2 (Msp_0126); heterodisulfide reductase subunit C1: hdrC2 (Msp_0125). Alternatively: Coenzyme B + Coenzyme M + 2 Coenzyme F420 + 2 Reduced ferredoxin + 2 H+ <=> Coenzyme M 7-mercaptoheptanoylthreonine-phosphate heterodisulfide + 2 Reduced coenzyme F420 + 2 Oxidized ferredoxin (R11928, EC 1.8.98.4). Catalysed by heterodisulfide reductase subunit A2: hdrA1; heterodisulfide reductase subunit B2: hdrB1; heterodisulfide reductase subunit C2: hdrC1. Alternatively: Coenzyme B + Coenzyme M + 2 Reduced ferredoxin + 2 H+ <=> Coenzyme M 7-mercaptoheptanoylthreonine-phosphate heterodisulfide + 2 Oxidized ferredoxin + 2 Hydrogen (R11943, EC 1.8.98.5). Catalysed by heterodisulfide reductase subunit A2: hdrA1; heterodisulfide reductase subunit B2: hdrB1; heterodisulfide reductase subunit C2: hdrC1; F420-non-reducing hydrogenase large subunit: mvhA (Msp_0316); F420-non-reducing hydrogenase iron-sulfur subunit: mvhD1 (Msp_0314), mvhD2 (Msp_0638); F420-non-reducing hydrogenase small subunit: mvhG (Msp_0315). Alternatively: Coenzyme B + Coenzyme M + 2 Reduced ferredoxin + 2 CO2 + 2 H+ <=> Coenzyme M 7-mercaptoheptanoylthreonine-phosphate heterodisulfide + 2 Oxidized ferredoxin + 2 Formate (R11944, EC 1.8.98.6). Catalysed by formate dehydrogenase (coenzyme F420) beta subunit: fdhB (Msp_0639); heterodisulfide reductase subunit A2: hdrA1; heterodisulfide reductase subunit B2: hdrB1; heterodisulfide reductase subunit C2: hdrC1; F420-non-reducing hydrogenase iron-sulfur subunit: mvhD1, mvhD2; formate dehydrogenase (coenzyme F420) alpha subunit: fdhA (Msp_0640).

## Reaction sequence 3
Step 1: Acetyl-CoA <=> Pyruvate. 2 Reduced ferredoxin + Acetyl-CoA + CO2 + 2 H+ <=> 2 Oxidized ferredoxin + Pyruvate + CoA (R01196, EC 1.2.7.1, 1.2.7.11). Catalysed by pyruvate ferredoxin oxidoreductase alpha subunit: porA (Msp_0336); pyruvate ferredoxin oxidoreductase beta subunit: porB (Msp_0337); pyruvate ferredoxin oxidoreductase delta subunit: porD (Msp_0335); pyruvate ferredoxin oxidoreductase gamma subunit: porC (Msp_0334); 2-oxoglutarate/2-oxoacid ferredoxin oxidoreductase subunit alpha: korA (Msp_1389); 2-oxoglutarate/2-oxoacid ferredoxin oxidoreductase subunit beta: korB (Msp_1388).
Step 2: Pyruvate <=> Oxaloacetate. ATP + Pyruvate + HCO3- <=> ADP + Orthophosphate + Oxaloacetate (R00344, EC 6.4.1.1). Catalysed by pyruvate carboxylase subunit A: pycA (Msp_0914); pyruvate carboxylase subunit B: pycB (Msp_1173).
Step 3: Oxaloacetate <=> (S)-Malate. (S)-Malate + NAD+ <=> Oxaloacetate + NADH + H+ (R00342, EC 1.1.1.37). Catalysed by malate dehydrogenase: Msp_0672.
Step 4: (S)-Malate <=> Fumarate. (S)-Malate <=> Fumarate + H2O (R01082, EC 4.2.1.2). Catalysed by fumarate hydratase subunit alpha: Msp_0338; fumarate hydratase subunit beta: Msp_0791.
Step 5: Fumarate <=> Succinate. Fumarate + Coenzyme M + Coenzyme B <=> Succinate + Coenzyme M 7-mercaptoheptanoylthreonine-phosphate heterodisulfide (R10660, EC 1.3.4.1). Catalysed by fumarate reductase (CoM/CoB) subunit A: tfrA (Msp_0180); fumarate reductase (CoM/CoB) subunit B: tfrB (Msp_1044).
Step 6: Succinate <=> Succinyl-CoA. ATP + Succinate + CoA <=> ADP + Orthophosphate + Succinyl-CoA (R00405, EC 6.2.1.5). Catalysed by succinyl-CoA synthetase alpha subunit: sucD (Msp_0583); succinyl-CoA synthetase beta subunit: sucC (Msp_1386).
Step 7: Succinyl-CoA <=> 2-Oxoglutarate. 2 Reduced ferredoxin + Succinyl-CoA + CO2 + 2 H+ <=> 2 Oxidized ferredoxin + 2-Oxoglutarate + CoA (R01197, EC 1.2.7.11, 1.2.7.3). Catalysed by 2-oxoglutarate/2-oxoacid ferredoxin oxidoreductase subunit alpha: korA; 2-oxoglutarate/2-oxoacid ferredoxin oxidoreductase subunit beta: korB; 2-oxoglutarate ferredoxin oxidoreductase subunit delta: korD (Msp_1390); 2-oxoglutarate ferredoxin oxidoreductase subunit gamma: korC (Msp_1387).

## Reaction sequence 4
Step 1: 5-Amino-6-(1-D-ribitylamino)uracil <=> 5-Amino-5-(4-hydroxybenzyl)-6-(D-ribitylimino)-5,6-dihydrouracil. 5-Amino-6-(1-D-ribitylamino)uracil + L-Tyrosine + S-Adenosyl-L-methionine <=> 5-Amino-5-(4-hydroxybenzyl)-6-(D-ribitylimino)-5,6-dihydrouracil + Iminoglycine + L-Methionine + 5'-Deoxyadenosine (R12161, EC 2.5.1.147). Catalysed by 5-amino-6-(D-ribitylamino)uracil---L-tyrosine 4-hydroxyphenyl transferase: cofH (Msp_0392).
Step 2: 5-Amino-5-(4-hydroxybenzyl)-6-(D-ribitylimino)-5,6-dihydrouracil <=> 7,8-Didemethyl-8-hydroxy-5-deazariboflavin. 5-Amino-5-(4-hydroxybenzyl)-6-(D-ribitylimino)-5,6-dihydrouracil + S-Adenosyl-L-methionine <=> 7,8-Didemethyl-8-hydroxy-5-deazariboflavin + Ammonia + L-Methionine + 5'-Deoxyadenosine (R12162, EC 4.3.1.32). Catalysed by 7,8-didemethyl-8-hydroxy-5-deazariboflavin synthase: cofG (Msp_0296).
Step 3: New starting compound: (2S)-2-Phospholactate <=> (2S)-Lactyl-2-diphospho-5'-guanosine. (2S)-2-Phospholactate + GTP <=> (2S)-Lactyl-2-diphospho-5'-guanosine + Diphosphate (R09397, EC 2.7.7.68). Catalysed by 2-phospho-L-lactate/phosphoenolpyruvate guanylyltransferase: Msp_1006.
Step 4: (2S)-Lactyl-2-diphospho-5'-guanosine + 7,8-Didemethyl-8-hydroxy-5-deazariboflavin <=> Coenzyme F420-0. 7,8-Didemethyl-8-hydroxy-5-deazariboflavin + (2S)-Lactyl-2-diphospho-5'-guanosine <=> Coenzyme F420-0 + GMP (R09398, EC 2.7.8.28). Catalysed by LPPG:FO 2-phospho-L-lactate transferase: cofD (Msp_1403).
Step 5: Coenzyme F420-0 <=> Coenzyme F420-1. Coenzyme F420-0 + GTP + L-Glutamate <=> Coenzyme F420-1 + GDP + Orthophosphate (R09399, EC 6.3.2.31). Catalysed by coenzyme F420-0:L-glutamate ligase / coenzyme F420-1:gamma-L-glutamate ligase: cofE (Msp_1402).
Step 6: Coenzyme F420-1 <=> Coenzyme F420. Coenzyme F420-1 + GTP + L-Glutamate <=> Coenzyme F420 + GDP + Orthophosphate (R09400, EC 6.3.2.34). Catalysed by coenzyme F420-0:L-glutamate ligase / coenzyme F420-1:gamma-L-glutamate ligase: cofE.

## Reaction sequence 5
Step 1: Phosphoenolpyruvate <=> (2R)-O-Phospho-3-sulfolactate. (2R)-O-Phospho-3-sulfolactate <=> Sulfite + Phosphoenolpyruvate (R07476, EC 4.4.1.19). Catalysed by phosphosulfolactate synthase: comA (Msp_1270).
Step 2: (2R)-O-Phospho-3-sulfolactate <=> (2R)-3-Sulfolactate. (2R)-O-Phospho-3-sulfolactate + H2O <=> (2R)-3-Sulfolactate + Orthophosphate (R05789, EC 3.1.3.71). Catalysed by 2-phosphosulfolactate phosphatase: comB1 (Msp_0286), comB2 (Msp_0973).
Step 3: (2R)-3-Sulfolactate <=> 3-Sulfopyruvate. (2R)-3-Sulfolactate + NAD+ <=> 3-Sulfopyruvate + NADH + H+ (R07136, EC 1.1.1.337, 1.1.1.37). Catalysed by malate dehydrogenase: Msp_0672; L-2-hydroxycarboxylate dehydrogenase (NAD+): comC (Msp_0279).
Step 4: 3-Sulfopyruvate <=> Sulfoacetaldehyde. 3-Sulfopyruvate <=> Sulfoacetaldehyde + CO2 (R05774, EC 4.1.1.79). Catalysed by sulfopyruvate decarboxylase subunit alpha: comD (Msp_0278); sulfopyruvate decarboxylase subunit beta: comE (Msp_0277).
Step 5: Sulfoacetaldehyde <=> Coenzyme M. [Protein]-S-sulfanyl-L-cysteine + Sulfoacetaldehyde + 4 Reduced ferredoxin + 4 H+ <=> [Protein]-L-cysteine + Coenzyme M + 4 Oxidized ferredoxin (R09153, EC 2.8.1.17). Catalysed by sulfoacetaldehyde sulfurtransferase: Msp_1261.

## Reaction sequence 6
Step 1: D-Fructose 6-phosphate <=> D-arabino-Hex-3-ulose 6-phosphate. D-arabino-Hex-3-ulose 6-phosphate <=> D-Fructose 6-phosphate (R05339, EC 5.3.1.27). Catalysed by 6-phospho-3-hexuloisomerase: Msp_0247.
Step 2: D-arabino-Hex-3-ulose 6-phosphate <=> D-Ribulose 5-phosphate. D-Ribulose 5-phosphate + Formaldehyde <=> D-arabino-Hex-3-ulose 6-phosphate (R05338, EC 4.1.2.43). Catalysed by 3-hexulose-6-phosphate synthase: Msp_1358; bifunctional enzyme Fae/Hps: Msp_1498.
Step 3: D-Ribulose 5-phosphate <=> D-Ribose 5-phosphate. D-Ribose 5-phosphate <=> D-Ribulose 5-phosphate (R01056, EC 5.3.1.6). Catalysed by ribose 5-phosphate isomerase A: rpiA (Msp_0995).

## Reaction sequence 7 (genes listed for only part of it)
Step 1: Sirohydrochlorin <=> Nickel-sirohydrochlorin. Sirohydrochlorin + Nickel(2+) <=> Nickel-sirohydrochlorin + 2 H+ (R11626, EC 4.99.1.11). Catalysed by sirohydrochlorin cobalto/nickelchelatase: cbiX (Msp_1563).
Step 2: Nickel-sirohydrochlorin <=> Nickel-sirohydrochlorin a,c-diamide. Reaction R11627. No gene is listed for this step.
Step 3: Nickel-sirohydrochlorin a,c-diamide <=> 15,17(3)-Seco-F430-17(3)-acid. ATP + Nickel-sirohydrochlorin a,c-diamide + 3 Reduced acceptor + H2O <=> ADP + Orthophosphate + 15,17(3)-Seco-F430-17(3)-acid + 3 Acceptor (R11628, EC 6.3.3.7). Catalysed by Ni-sirohydrochlorin a,c-diamide reductive cyclase subunit CfbC: nifH (Msp_1120); Ni-sirohydrochlorin a,c-diamide reductive cyclase subunit CfbD: Msp_1461.
Step 4: 15,17(3)-Seco-F430-17(3)-acid <=> Coenzyme F430. 15,17(3)-Seco-F430-17(3)-acid + ATP <=> Coenzyme F430 + ADP + Orthophosphate (R11629, EC 6.4.1.9). Catalysed by coenzyme F430 synthetase: Msp_1331.

## Further reactions
  (S)-3-Hydroxybutanoyl-CoA <=> Acetoacetyl-CoA. (S)-3-Hydroxybutanoyl-CoA + NAD+ <=> Acetoacetyl-CoA + NADH + H+ (R01975, EC 1.1.1.35). Catalysed by 3-hydroxyacyl-CoA dehydrogenase: Msp_0718.
  Acetoacetyl-CoA <=> Acetyl-CoA. 2 Acetyl-CoA <=> CoA + Acetoacetyl-CoA (R00238, EC 2.3.1.9). Catalysed by acetyl-CoA C-acetyltransferase: Msp_0116.
  2-Hydroxymuconate <=> gamma-Oxalocrotonate (R03966, EC 5.3.2.6). Catalysed by 4-oxalocrotonate tautomerase: Msp_1409.
  2-Hydroxy-5-methyl-cis,cis-muconate <=> 2-Oxo-5-methyl-cis-muconate (R05389, EC 5.3.2.6). Catalysed by 4-oxalocrotonate tautomerase: Msp_1409.
  Pyruvate <=> Phosphoenolpyruvate. ATP + Pyruvate + H2O <=> AMP + Phosphoenolpyruvate + Orthophosphate (R00199, EC 2.7.9.2). Catalysed by pyruvate, water dikinase: ppsA (Msp_0328).
  2-Oxoglutarate <=> L-Glutamate. L-Glutamate + NADP+ + H2O <=> 2-Oxoglutarate + Ammonia + NADPH + H+ (R00248, EC 1.4.1.4). Catalysed by glutamate dehydrogenase (NADP+): gdhA (Msp_1416).
  3-Phospho-D-glycerate <=> 3-Phospho-D-glyceroyl phosphate. ATP + 3-Phospho-D-glycerate <=> ADP + 3-Phospho-D-glyceroyl phosphate (R01512, EC 2.7.2.3). Catalysed by phosphoglycerate kinase: pgk (Msp_1381).
  3-Phospho-D-glyceroyl phosphate <=> D-Glyceraldehyde 3-phosphate. D-Glyceraldehyde 3-phosphate + Orthophosphate + NAD+ <=> 3-Phospho-D-glyceroyl phosphate + NADH + H+ (R01061, EC 1.2.1.59). Catalysed by glyceraldehyde-3-phosphate dehydrogenase (NAD(P)+) (phosphorylating): gap (Msp_1346).
  3-Phospho-D-glyceroyl phosphate <=> D-Glyceraldehyde 3-phosphate. D-Glyceraldehyde 3-phosphate + Orthophosphate + NADP+ <=> 3-Phospho-D-glyceroyl phosphate + NADPH + H+ (R01063, EC 1.2.1.59). Catalysed by glyceraldehyde-3-phosphate dehydrogenase (NAD(P)+) (phosphorylating): gap.
  D-Glyceraldehyde 3-phosphate <=> Glycerone phosphate (R01015, EC 5.3.1.1). Catalysed by triosephosphate isomerase (TIM): tpiA (Msp_1382).
  D-Glyceraldehyde 3-phosphate + Glycerone phosphate <=> D-Fructose 1,6-bisphosphate. D-Fructose 1,6-bisphosphate <=> Glycerone phosphate + D-Glyceraldehyde 3-phosphate (R01068, EC 4.1.2.13). Catalysed by fructose 1,6-bisphosphate aldolase/phosphatase: Msp_0675; fructose-bisphosphate aldolase / 2-amino-3,7-dideoxy-D-threo-hept-6-ulosonate synthase: Msp_0091.
  D-Fructose 1,6-bisphosphate <=> D-Fructose 6-phosphate. D-Fructose 1,6-bisphosphate + H2O <=> D-Fructose 6-phosphate + Orthophosphate (R00762, EC 3.1.3.11). Catalysed by fructose 1,6-bisphosphate aldolase/phosphatase: Msp_0675.
  Glycine <=> L-Serine. 5,10-Methylenetetrahydrofolate + Glycine + H2O <=> Tetrahydrofolate + L-Serine (R00945, EC 2.1.2.1). Catalysed by glycine hydroxymethyltransferase: glyA (Msp_1475).
  2-Phospho-D-glycerate <=> Phosphoenolpyruvate. 2-Phospho-D-glycerate <=> Phosphoenolpyruvate + H2O (R00658, EC 4.2.1.11). Catalysed by enolase 1/2/3: eno (Msp_0862).
  Phenylacetic acid <=> Phenylacetyl-CoA. ATP + Phenylacetic acid + CoA <=> AMP + Diphosphate + Phenylacetyl-CoA (R02539, EC 6.2.1.30). Catalysed by phenylacetate-CoA ligase: Msp_1009, Msp_1040.
  (3S)-3-Hydroxyadipyl-CoA <=> 3-Oxoadipyl-CoA. (3S)-3-Hydroxyadipyl-CoA + NAD+ <=> 3-Oxoadipyl-CoA + NADH + H+ (R06941, EC 1.1.1.157, 1.1.1.35). Catalysed by 3-hydroxyacyl-CoA dehydrogenase: Msp_0718.
  Acetate <=> Acetyl-CoA. ATP + Acetate + CoA <=> AMP + Diphosphate + Acetyl-CoA (R00235, EC 6.2.1.1). Catalysed by acetyl-CoA synthetase: Msp_0266.
  L-Aspartate <=> 4-Phospho-L-aspartate. ATP + L-Aspartate <=> ADP + 4-Phospho-L-aspartate (R00480, EC 2.7.2.4). Catalysed by aspartate kinase: Msp_0107.
  4-Phospho-L-aspartate <=> L-Aspartate 4-semialdehyde. L-Aspartate 4-semialdehyde + Orthophosphate + NADP+ <=> 4-Phospho-L-aspartate + NADPH + H+ (R02291, EC 1.2.1.11). Catalysed by aspartate-semialdehyde dehydrogenase: asd (Msp_0110).
  Methanol <=> 2-(Methylthio)ethanesulfonate. Methanol + Coenzyme M <=> 2-(Methylthio)ethanesulfonate + H2O (R09098, EC 2.1.1.246, 2.1.1.90). Catalysed by methanol---5-hydroxybenzimidazolylcobamide Co-methyltransferase: mtaB3 (Msp_0184), mtaB2 (Msp_0186), mtaB1 (Msp_0188), mtaB4 (Msp_0819); [methyl-Co(III) methanol/glycine betaine-specific corrinoid protein]:coenzyme M methyltransferase: mtaA2 (Msp_0112), mtaA4 (Msp_0182), mtaA1 (Msp_0761), mtaA3 (Msp_0774); methanol corrinoid protein: mtaC3 (Msp_0185), mtaC2 (Msp_0187), mtaC1 (Msp_0189), mtaC4 (Msp_0818).
  Acetate <=> Acetyl-CoA. ATP + Acetate + CoA <=> ADP + Acetyl-CoA + Orthophosphate (R00229, EC 6.2.1.13). Catalysed by acetate---CoA ligase (ADP-forming): Msp_0919.
  Phosphoenolpyruvate <=> Enolpyruvoyl-2-diphospho-5'-guanosine. Phosphoenolpyruvate + GTP <=> Enolpyruvoyl-2-diphospho-5'-guanosine + Diphosphate (R12646, EC 2.7.7.105). Catalysed by 2-phospho-L-lactate/phosphoenolpyruvate guanylyltransferase: Msp_1006.
  Enolpyruvoyl-2-diphospho-5'-guanosine + 7,8-Didemethyl-8-hydroxy-5-deazariboflavin <=> Dehydro coenzyme F420-0. Enolpyruvoyl-2-diphospho-5'-guanosine + 7,8-Didemethyl-8-hydroxy-5-deazariboflavin <=> GMP + Dehydro coenzyme F420-0 (R12648, EC 2.7.8.28). Catalysed by LPPG:FO 2-phospho-L-lactate transferase: cofD.
  Pyruvate <=> Acetyl-CoA. Pyruvate + CoA + NAD+ <=> Acetyl-CoA + CO2 + NADH + H+ (R00209, EC 1.2.1.104). Catalysed by dihydrolipoyl dehydrogenase: Msp_1077.
  (S)-3-Hydroxybutanoyl-CoA <=> Acetoacetyl-CoA. (S)-3-Hydroxybutanoyl-CoA + NADP+ <=> Acetoacetyl-CoA + NADPH + H+ (R01976, EC 1.1.1.157). Catalysed by 3-hydroxybutyryl-CoA dehydrogenase: Msp_0718.
  2-Oxoglutarate <=> Succinyl-CoA. 2-Oxoglutarate + CoA + NAD+ <=> Succinyl-CoA + CO2 + NADH + H+ (R08549, EC 1.2.1.105). Catalysed by dihydrolipoyl dehydrogenase: Msp_1077.
  L-Glutamate <=> L-Glutamyl-tRNA(Glu). tRNA(Glu) + L-Glutamate + ATP <=> L-Glutamyl-tRNA(Glu) + Diphosphate + AMP (R05578, EC 6.1.1.17). Catalysed by glutamyl-tRNA synthetase: gltX (Msp_0923).
  L-Glutamyl-tRNA(Glu) <=> (S)-4-Amino-5-oxopentanoate. L-Glutamyl-tRNA(Glu) + NADPH + H+ <=> (S)-4-Amino-5-oxopentanoate + tRNA(Glu) + NADP+ (R04109, EC 1.2.1.70). Catalysed by glutamyl-tRNA reductase: hemA (Msp_1408).
  (S)-4-Amino-5-oxopentanoate <=> 5-Aminolevulinate. 5-Aminolevulinate <=> (S)-4-Amino-5-oxopentanoate (R02272, EC 5.4.3.8). Catalysed by glutamate-1-semialdehyde 2,1-aminomutase: hemL (Msp_1180).
  5-Aminolevulinate <=> Porphobilinogen. 2 5-Aminolevulinate <=> Porphobilinogen + 2 H2O (R00036, EC 4.2.1.24). Catalysed by porphobilinogen synthase: hemB (Msp_0416).
  Porphobilinogen <=> Hydroxymethylbilane. 4 Porphobilinogen + H2O <=> Hydroxymethylbilane + 4 Ammonia (R00084, EC 2.5.1.61). Catalysed by hydroxymethylbilane synthase: hemC (Msp_1332).
  Hydroxymethylbilane <=> Uroporphyrinogen III. Hydroxymethylbilane <=> Uroporphyrinogen III + H2O (R03165, EC 4.2.1.75). Catalysed by uroporphyrinogen-III synthase: hemD (Msp_1191).
  Uroporphyrinogen III <=> Precorrin 2. 2 S-Adenosyl-L-methionine + Uroporphyrinogen III <=> 2 S-Adenosyl-L-homocysteine + Precorrin 2 (R03194, EC 2.1.1.107). Catalysed by uroporphyrin-III C-methyltransferase: cobA (Msp_1192).
  3-Phospho-D-glycerate <=> 3-Phosphonooxypyruvate. 3-Phospho-D-glycerate + NAD+ <=> 3-Phosphonooxypyruvate + NADH + H+ (R01513, EC 1.1.1.95). Catalysed by D-3-phosphoglycerate dehydrogenase / 2-oxoglutarate reductase: serA (Msp_1145).
  D-Ribose 5-phosphate <=> 5-Phospho-alpha-D-ribose 1-diphosphate. ATP + D-Ribose 5-phosphate <=> AMP + 5-Phospho-alpha-D-ribose 1-diphosphate (R01049, EC 2.7.6.1). Catalysed by ribose-phosphate pyrophosphokinase: prs (Msp_1229).
  L-Serine <=> O-Acetyl-L-serine. L-Serine + Acetyl-CoA <=> O-Acetyl-L-serine + CoA (R00586, EC 2.3.1.30). Catalysed by serine O-acetyltransferase: Msp_0450.
  Hydrogen sulfide + O-Acetyl-L-serine <=> Acetate + L-Cysteine. O-Acetyl-L-serine + Hydrogen sulfide <=> L-Cysteine + Acetate (R00897, EC 2.5.1.47). Catalysed by cysteine synthase: Msp_0449.
  L-Serine <=> 5,10-Methylenetetrahydromethanopterin. L-Serine + 5,6,7,8-Tetrahydromethanopterin <=> 5,10-Methylenetetrahydromethanopterin + Glycine + H2O (R09099, EC 2.1.2.1). Catalysed by glycine hydroxymethyltransferase: glyA.
  2-Phospho-D-glycerate <=> 3-Phospho-D-glycerate (R01518, EC 5.4.2.12). Catalysed by 2,3-bisphosphoglycerate-independent phosphoglycerate mutase: apgM1 (Msp_0485), apgM2 (Msp_1299).
  4-Hydroxybenzoate <=> Phenol. 4-Hydroxybenzoate <=> Phenol + CO2 (R01238, EC 4.1.1.61). Catalysed by flavin prenyltransferase: Msp_0088.
  Formate <=> CO2. Formate + Coenzyme F420 <=> CO2 + Reduced coenzyme F420 (R10797, EC 1.17.98.3). Catalysed by formate dehydrogenase (coenzyme F420) beta subunit: fdhB; formate dehydrogenase (coenzyme F420) alpha subunit: fdhA.
  Formylmethanofuran <=> Formate. Formylmethanofuran + H2O <=> Formate + Methanofuran (R08060, EC 1.2.7.12). Catalysed by formylmethanofuran dehydrogenase subunit A: fwdA; formylmethanofuran dehydrogenase subunit B: fwdB; formylmethanofuran dehydrogenase subunit C: fwdC; formylmethanofuran dehydrogenase subunit D: fwdD; 4Fe-4S ferredoxin: fwdG.
  Links Coenzyme M + 5-Methyl-H4SPT and 2-(Methylthio)ethanesulfonate + Tetrahydrosarcinapterin. 5-Methyl-H4SPT + Coenzyme M + 2 Sodium cation(side 1) <=> Tetrahydrosarcinapterin + 2-(Methylthio)ethanesulfonate + 2 Sodium cation(side 2) (R12291, EC 7.2.1.4). Catalysed by tetrahydromethanopterin S-methyltransferase subunit A: mtrA; tetrahydromethanopterin S-methyltransferase subunit B: mtrB; tetrahydromethanopterin S-methyltransferase subunit C: mtrC; tetrahydromethanopterin S-methyltransferase subunit D: mtrD; tetrahydromethanopterin S-methyltransferase subunit E: mtrE; tetrahydromethanopterin S-methyltransferase subunit F: mtrF; tetrahydromethanopterin S-methyltransferase subunit G: mtrG; tetrahydromethanopterin S-methyltransferase subunit H: mtrH.
  Formaldehyde <=> 5,10-Methylenetetrahydromethanopterin. 5,6,7,8-Tetrahydromethanopterin + Formaldehyde <=> 5,10-Methylenetetrahydromethanopterin + H2O (R08058, EC 4.2.1.147). Catalysed by bifunctional enzyme Fae/Hps: Msp_1498.
  Methylamine <=> N-Methyl-L-glutamate. Methylamine + L-Glutamate <=> Ammonia + N-Methyl-L-glutamate (R01586, EC 2.1.1.21). Catalysed by methylamine---glutamate N-methyltransferase subunit A: Msp_0670; methylamine---glutamate N-methyltransferase subunit B: Msp_0669; methylamine---glutamate N-methyltransferase subunit C: Msp_0667.
  Coenzyme F420 <=> Reduced coenzyme F420. Coenzyme F420 + Hydrogen <=> Reduced coenzyme F420 (R03025, EC 1.12.98.1). Catalysed by coenzyme F420 hydrogenase subunit alpha: frhA (Msp_1302); coenzyme F420 hydrogenase subunit beta: Msp_0668, frhB (Msp_1305); coenzyme F420 hydrogenase subunit delta: frhD (Msp_1303), Msp_1514; coenzyme F420 hydrogenase subunit gamma: frhG (Msp_1304).
  L-Aspartate 4-semialdehyde <=> (2S,4S)-4-Hydroxy-2,3,4,5-tetrahydrodipicolinate. L-Aspartate 4-semialdehyde + Pyruvate <=> (2S,4S)-4-Hydroxy-2,3,4,5-tetrahydrodipicolinate + H2O (R10147, EC 4.3.3.7). Catalysed by 4-hydroxy-tetrahydrodipicolinate synthase: dapA (Msp_0108).
  Ammonia <=> L-Glutamine. ATP + L-Glutamate + Ammonia <=> ADP + Orthophosphate + L-Glutamine (R00253, EC 6.3.1.2). Catalysed by glutamine synthetase: glnA (Msp_0234).
  D-Glucose 1-phosphate <=> UDP-glucose. UTP + D-Glucose 1-phosphate <=> Diphosphate + UDP-glucose (R00289, EC 2.7.7.9). Catalysed by UTP--glucose-1-phosphate uridylyltransferase: Msp_1101.
  UDP-glucose <=> UDP-glucuronate. UDP-glucose + H2O + 2 NAD+ <=> UDP-glucuronate + 2 NADH + 2 H+ (R00286, EC 1.1.1.22). Catalysed by UDPglucose 6-dehydrogenase: Msp_0210.
  O-Phospho-L-serine <=> L-Serine. O-Phospho-L-serine + H2O <=> L-Serine + Orthophosphate (R00582, EC 3.1.3.3). Catalysed by phosphoserine phosphatase: Msp_1096.
  D-Fructose 1-phosphate <=> Glycerone phosphate. D-Fructose 1-phosphate <=> Glycerone phosphate + D-Glyceraldehyde (R02568, EC 4.1.2.13). Catalysed by fructose 1,6-bisphosphate aldolase/phosphatase: Msp_0675; fructose-bisphosphate aldolase / 2-amino-3,7-dideoxy-D-threo-hept-6-ulosonate synthase: Msp_0091.
  D-Glucose 1-phosphate <=> alpha-D-Glucose 6-phosphate (R00959, EC 5.4.2.2). Catalysed by phosphomannomutase / phosphoglucomutase: Msp_0263.
  O-Phospho-L-homoserine <=> L-Threonine. O-Phospho-L-homoserine + H2O <=> L-Threonine + Orthophosphate (R01466, EC 4.2.3.1). Catalysed by threonine synthase: thrC (Msp_0588).
  L-Homoserine <=> L-Aspartate 4-semialdehyde. L-Homoserine + NAD+ <=> L-Aspartate 4-semialdehyde + NADH + H+ (R01773, EC 1.1.1.3). Catalysed by homoserine dehydrogenase: Msp_0487.
  L-Homoserine <=> L-Aspartate 4-semialdehyde. L-Homoserine + NADP+ <=> L-Aspartate 4-semialdehyde + NADPH + H+ (R01775, EC 1.1.1.3). Catalysed by homoserine dehydrogenase: Msp_0487.
  L-Homoserine <=> O-Succinyl-L-homoserine. Succinyl-CoA + L-Homoserine <=> CoA + O-Succinyl-L-homoserine (R01777, EC 2.3.1.46). Catalysed by homoserine O-acetyltransferase/O-succinyltransferase: metX (Msp_0676), Msp_1526.
  LL-2,6-Diaminoheptanedioate <=> meso-2,6-Diaminoheptanedioate (R02735, EC 5.1.1.7). Catalysed by diaminopimelate epimerase: dapF (Msp_1579).
  meso-2,6-Diaminoheptanedioate <=> L-Lysine. meso-2,6-Diaminoheptanedioate <=> L-Lysine + CO2 (R00451, EC 4.1.1.20). Catalysed by diaminopimelate decarboxylase: lysA (Msp_1578).
  L-Fuculose 1-phosphate <=> (S)-Lactaldehyde + Glycerone phosphate. L-Fuculose 1-phosphate <=> Glycerone phosphate + (S)-Lactaldehyde (R02262, EC 4.1.2.17). Catalysed by L-fuculose-phosphate aldolase: Msp_1585.
  3-Hydroxy-5-methylhex-4-enoyl-CoA <=> 5-Methyl-3-oxo-4-hexenoyl-CoA. 3-Hydroxy-5-methylhex-4-enoyl-CoA + NAD+ <=> 5-Methyl-3-oxo-4-hexenoyl-CoA + NADH + H+ (R08094, EC 1.1.1.35). Catalysed by 3-hydroxyacyl-CoA dehydrogenase: Msp_0718.
  2,3,4,5-Tetrahydrodipicolinate <=> (2S,4S)-4-Hydroxy-2,3,4,5-tetrahydrodipicolinate. 2,3,4,5-Tetrahydrodipicolinate + NAD+ + H2O <=> (2S,4S)-4-Hydroxy-2,3,4,5-tetrahydrodipicolinate + NADH + H+ (R04198, EC 1.17.1.8). Catalysed by 4-hydroxy-tetrahydrodipicolinate reductase: dapB (Msp_0109).
  2,3,4,5-Tetrahydrodipicolinate <=> (2S,4S)-4-Hydroxy-2,3,4,5-tetrahydrodipicolinate. 2,3,4,5-Tetrahydrodipicolinate + NADP+ + H2O <=> (2S,4S)-4-Hydroxy-2,3,4,5-tetrahydrodipicolinate + NADPH + H+ (R04199, EC 1.17.1.8). Catalysed by 4-hydroxy-tetrahydrodipicolinate reductase: dapB.
  N-Succinyl-LL-2,6-diaminoheptanedioate <=> N-Succinyl-2-L-amino-6-oxoheptanedioate. N-Succinyl-LL-2,6-diaminoheptanedioate + 2-Oxoglutarate <=> N-Succinyl-2-L-amino-6-oxoheptanedioate + L-Glutamate (R04475, EC 2.6.1.17). Catalysed by acetylornithine/N-succinyldiaminopimelate aminotransferase: argD (Msp_0037).
  2,4-Diamino-6-nitrotoluene <=> 2,4-Diamino-6-hydroxylaminotoluene (R08034, EC 1.2.7.1). Catalysed by pyruvate ferredoxin oxidoreductase alpha subunit: porA; pyruvate ferredoxin oxidoreductase beta subunit: porB; pyruvate ferredoxin oxidoreductase delta subunit: porD; pyruvate ferredoxin oxidoreductase gamma subunit: porC.

## Other genes on the map
  Msp_0393: methyl-coenzyme M reductase, component A2 [K00400]
  Msp_0439: methyl-coenzyme M reductase, component A2-like protein [K00400]
  mcrC (Msp_0299): McrC [K03421]
  mrtD (Msp_0319): MrtD [K03422]

Name of this pathway: Microbial metabolism in diverse environments - Methanosphaera stadtmanae
KEGG pathway mst01120
Class: Pathway map

## Modules complete in this genome
  Coenzyme M biosynthesis (M00358)
  Methanogenesis, methanol => methane (M00356)
  F420 biosynthesis, archaea (M00378)
  Incomplete reductive citrate cycle, acetyl-CoA => oxoglutarate (M00620)
  2-Oxocarboxylic acid chain extension, 2-oxoglutarate => 2-oxoadipate => 2-oxopimelate => 2-oxosuberate (M00608)
  Methanogenesis, CO2 => methane (M00567)
  Pentose phosphate pathway, archaea, fructose-6P => ribose-5P (M00580)
